One subsystem of ecModel_batch (SysBioChalmers/EnzymeConstrained_humanModels), a genome-scale metabolic model of Homo sapiens: 41 reactions and 23 genes.

reaction | equation | compartment | EC | gene rule | PMID
(No1) | 1-pyrroline-5-carboxylate [mitochondria] + 2 H2O [mitochondria] + NAD+ [mitochondria] + 2.3148e-05 prot_P30038 [extracellular] → glutamate [mitochondria] + H+ [mitochondria] + NADH [mitochondria] | several | - | ALDH4A1 | -
(reversible) (No1) | glutamate [mitochondria] + H2O [mitochondria] + NAD+ [mitochondria] + 3.3467e-06 prot_P00367 [extracellular] → AKG [mitochondria] + 2 H+ [mitochondria] + NADH [mitochondria] + NH3 [mitochondria] | several | - | GLUD1 | -
(No1) | AKG [mitochondria] + 2 H+ [mitochondria] + NADH [mitochondria] + NH3 [mitochondria] + 2.1368e-06 prot_P00367 [extracellular] → glutamate [mitochondria] + H2O [mitochondria] + NAD+ [mitochondria] | several | - | GLUD1 | -
(reversible) (No1) | glutamate [mitochondria] + H2O [mitochondria] + NADP+ [mitochondria] + 6.9514e-07 prot_P00367 [extracellular] → AKG [mitochondria] + 2 H+ [mitochondria] + NADPH [mitochondria] + NH3 [mitochondria] | several | - | GLUD1 | -
(No1) | AKG [mitochondria] + 2 H+ [mitochondria] + NADPH [mitochondria] + NH3 [mitochondria] + 7.1685e-07 prot_P00367 [extracellular] → glutamate [mitochondria] + H2O [mitochondria] + NADP+ [mitochondria] | several | - | GLUD1 | -
(reversible) (No1) | glutamate [mitochondria] + OAA [mitochondria] + 6.3131e-07 prot_P00505 [extracellular] → AKG [mitochondria] + aspartate [mitochondria] | several | - | GOT2 | -
(No1) | AKG [mitochondria] + aspartate [mitochondria] + 6.3131e-07 prot_P00505 [extracellular] → glutamate [mitochondria] + OAA [mitochondria] | several | - | GOT2 | -
(reversible) (No1) | glutamate [mitochondria] + pyruvate [mitochondria] + 3.215e-05 prot_Q8TD30 [extracellular] → AKG [mitochondria] + alanine [mitochondria] | several | - | GPT2 | -
(No1) | 3-sulfinoalanine [mitochondria] + AKG [mitochondria] + H+ [mitochondria] + 6.3131e-07 prot_P00505 [extracellular] → 3-sulfinylpyruvic acid [mitochondria] + glutamate [mitochondria] | several | - | GOT2 | -
(reversible) (No1) | glutamate [mitochondria] + succinate semialdehyde [mitochondria] + 9.5238e-06 prot_P80404 [extracellular] → 4-aminobutyrate [mitochondria] + AKG [mitochondria] | several | - | ABAT | -
(No1) | 4-aminobutyrate [mitochondria] + AKG [mitochondria] + 9.5238e-06 prot_P80404 [extracellular] → glutamate [mitochondria] + succinate semialdehyde [mitochondria] | several | - | ABAT | -
(No1) | H2O [mitochondria] + NADP+ [mitochondria] + succinate semialdehyde [mitochondria] + 1.1804e-07 prot_P00338 [extracellular] → 2 H+ [mitochondria] + NADPH [mitochondria] + succinate [mitochondria] | several | - | LDHA | -
(No1) | H2O [mitochondria] + NAD+ [mitochondria] + succinate semialdehyde [mitochondria] + 4.0258e-06 prot_P51649 [extracellular] → 2 H+ [mitochondria] + NADH [mitochondria] + succinate [mitochondria] | several | - | ALDH5A1 | -
(No1) | AKG [mitochondria] + alanine [mitochondria] + 2.4719e-06 prot_Q8TD30 [extracellular] → glutamate [mitochondria] + pyruvate [mitochondria] | several | - | GPT2 | -
(arm) | glutamine + pyruvate → pmet_HMR_4197 | mitochondria | - | AADAT or KYAT3 | -
(No1) | pmet_HMR_4197 [mitochondria] + 9.5785e-06 prot_Q8N5Z0 [extracellular] → 2-oxoglutaramate [mitochondria] + alanine [mitochondria] | several | - | AADAT | -
(No1) | 2-oxoglutaramate [mitochondria] + H2O [mitochondria] + 1.5873e-05 prot_Q9NQR4 [extracellular] → AKG [mitochondria] + H+ [mitochondria] + NH3 [mitochondria] | several | - | NIT2 | -
(No1) | AKG [mitochondria] + tyrosine [mitochondria] + 6.3131e-07 prot_P00505 [extracellular] → 4-hydroxyphenylpyruvate [mitochondria] + glutamate [mitochondria] | several | - | GOT2 | -
(No2) | pmet_HMR_4197 [mitochondria] + 9.5785e-06 prot_Q6YP21 [extracellular] → 2-oxoglutaramate [mitochondria] + alanine [mitochondria] | several | - | KYAT3 | -
(No1) | acetyl-CoA [mitochondria] + aspartate [mitochondria] + 0.039124 prot_Q8N9F0 [extracellular] → CoA [mitochondria] + H+ [mitochondria] + N-acetyl-L-aspartate [mitochondria] | several | - | ASPNAT | -
(No1) | asparagine [mitochondria] + H2O [mitochondria] + 8.7078e-05 prot_Q7L266 [extracellular] → aspartate [mitochondria] + H+ [mitochondria] + NH3 [mitochondria] | several | - | ASRGL1 | -
(No1) | GSSG [mitochondria] + H+ [mitochondria] + NADPH [mitochondria] + 1.3228e-06 prot_P00390 [extracellular] → 2 GSH [mitochondria] + NADP+ [mitochondria] | several | - | GSR | -
(No1) | glutamine [mitochondria] + H2O [mitochondria] + 1.2626e-05 prot_O94925 [extracellular] → glutamate [mitochondria] + H+ [mitochondria] + NH3 [mitochondria] | several | - | GLS | -
(No1) | GSSG [cytosol] + H+ [cytosol] + NADPH [cytosol] + 1.3228e-06 prot_P00390 [extracellular] → 2 GSH [cytosol] + NADP+ [cytosol] | several | - | GSR | -
HMR_7642 | D-alanine → alanine | cytosol | - | PLPBP | -
(reversible) | alanine → D-alanine | cytosol | - | PLPBP | -
(No1) | aspartate [cytosol] + ATP [cytosol] + citrulline [cytosol] + 2.145e-05 prot_P00966 [extracellular] → AMP [cytosol] + argininosuccinate [cytosol] + H+ [cytosol] + PPi [cytosol] | several | - | ASS1 | -
(reversible) (arm) | argininosuccinate → pmet_HMR_3813_REV | cytosol | - | ASL or CRCP | -
(reversible) (No1) | 8.4688e-05 prot_P04424 [extracellular] + pmet_HMR_3813_REV [cytosol] → arginine [cytosol] + fumarate [cytosol] | several | - | ASL | -
(arm) | arginine + fumarate → pmet_HMR_3813 | cytosol | - | ASL or CRCP | -
(No1) | pmet_HMR_3813 [cytosol] + 8.0515e-06 prot_P04424 [extracellular] → argininosuccinate [cytosol] | several | - | ASL | -
(No2) | pmet_HMR_3813 [cytosol] + 8.0515e-06 prot_O75575 [extracellular] → argininosuccinate [cytosol] | several | - | CRCP | -
(reversible) (No2) | 8.4688e-05 prot_O75575 [extracellular] + pmet_HMR_3813_REV [cytosol] → arginine [cytosol] + fumarate [cytosol] | several | - | CRCP | -
(No1) | AKG [cytosol] + aspartate [cytosol] + 8.6266e-07 prot_P17174 [extracellular] → glutamate [cytosol] + OAA [cytosol] | several | - | GOT1 | -
(No1) | ATP [cytosol] + glutamate [cytosol] + NH3 [cytosol] + 5.2709e-06 prot_P15104 [extracellular] → ADP [cytosol] + glutamine [cytosol] + Pi [cytosol] | several | - | GLUL | -
(No1) | aspartate [cytosol] + ATP [cytosol] + glutamine [cytosol] + H2O [cytosol] + 0.0001634 prot_P08243 [extracellular] → AMP [cytosol] + asparagine [cytosol] + glutamate [cytosol] + H+ [cytosol] + PPi [cytosol] | several | - | ASNS | -
(No1) | asparagine [cytosol] + H2O [cytosol] + 8.7078e-05 prot_Q7L266 [extracellular] → aspartate [cytosol] + H+ [cytosol] + NH3 [cytosol] | several | - | ASRGL1 | -
(No1) | aspartate [cytosol] + 1.3603e-06 prot_P07954 [extracellular] → fumarate [cytosol] + H+ [cytosol] + NH3 [cytosol] | several | - | FH | -
(reversible) (No1) | glutamate [cytosol] + OAA [cytosol] + 8.6266e-07 prot_P17174 [extracellular] → AKG [cytosol] + aspartate [cytosol] | several | - | GOT1 | -
(No1) | glutamine [cytosol] + pyruvate [cytosol] + 9.5785e-06 prot_Q16773 [extracellular] → 2-oxoglutaramate [cytosol] + alanine [cytosol] | several | - | KYAT1 | -
(No1) | 2-oxoglutaramate [cytosol] + H2O [cytosol] + 1.5873e-05 prot_Q9NQR4 [extracellular] → AKG [cytosol] + H+ [cytosol] + NH3 [cytosol] | several | - | NIT2 | -

Subsystem: Alanine, aspartate and glutamate metabolism